# Phosphatidylethanolamine Biosynthesis PE(18:3(6Z,9Z,12Z)/20:4(5Z,8Z,11Z,14Z)) (SMP0071518, PW072534)

Organism: Mus musculus
Category: Metabolic
Propagated by homology from PW016205

## Description
Phosphatidylethanolamines (PE) are a class of phospholipids that incorporate a phosphoric acid headgroup into a diacylglycerol backbone. They are the second most abundant phospholipid in eukaryotic cell membranes, and contrary to phosphatidylcholine, it is concentrated with phosphatidylserine in the cell membrane's inner leaflet. In the visualization, all enzymes that are dark green in colour are membrane-localized. The first pathway synthesizes phosphatidylethanolamine from ethanolamine via the Kennedy pathway. First, the cytosol-localized enzyme choline/ethanolamine kinase catalyzes the conversion of choline into phosphocholine. Second, choline-phosphate cytidylyltransferase, localized to the endoplasmic reticulum membrane, catalyzes the conversion of phosphocholine to CDP-choline. Last, choline/ethanolaminephosphotransferase catalyzes phosphatidylcholine biosynthesis from CDP-choline. It requires either magnesium or manganese ions as cofactors. Phosphatidylethanolamine is also synthesized from phosphatidylserine at the mitochondrial inner membrane by phosphatidylserine decarboxylase. Phosphatidylserine, itself, is synthesized using a base-exchange reaction with phosphatidylcholine. This reaction is catalyzed by phosphatidylserine synthase which is located in the endoplasmic reticulum membrane.

## Proteins
Phosphatidylserine synthase 1 (Ptdss1, Q99LH2); Ethanolamine-phosphate cytidylyltransferase (Pcyt2, Q922E4); Choline kinase alpha (Chka, O54804); Choline/ethanolaminephosphotransferase 1 (Cept1, Q8BGS7); Phosphatidylserine decarboxylase proenzyme, mitochondrial (Pisd, Q8BSF4)

## Metabolites
Adenosine diphosphate; Adenosine triphosphate; CDP-Ethanolamine; Carbon dioxide; Choline; Cytidine monophosphate; Cytidine triphosphate; DG(18:3(6Z,9Z,12Z)/20:4(5Z,8Z,11Z,14Z)/0:0); Ethanolamine; Hydrogen Ion; L-Serine; O-Phosphoethanolamine; PC(18:3(6Z,9Z,12Z)/20:4(5Z,8Z,11Z,14Z)); PE(18:3(6Z,9Z,12Z)/20:4(5Z,8Z,11Z,14Z)); PS(18:3(6Z,9Z,12Z)/20:4(5Z,8Z,11Z,14Z)); Pyrophosphate

## Reactions
1. L-Serine + PC(18:3(6Z,9Z,12Z)/20:4(5Z,8Z,11Z,14Z)) => Choline + PS(18:3(6Z,9Z,12Z)/20:4(5Z,8Z,11Z,14Z)); catalysed by Phosphatidylserine synthase 1 (Ptdss1); EC 2.7.8.-
2. Transport: PS(18:3(6Z,9Z,12Z)/20:4(5Z,8Z,11Z,14Z)) [Endoplasmic Reticulum Membrane] => PS(18:3(6Z,9Z,12Z)/20:4(5Z,8Z,11Z,14Z)) [Mitochondrial Inner Membrane]
3. PS(18:3(6Z,9Z,12Z)/20:4(5Z,8Z,11Z,14Z)) => Carbon dioxide + PE(18:3(6Z,9Z,12Z)/20:4(5Z,8Z,11Z,14Z)); catalysed by Phosphatidylserine decarboxylase proenzyme, mitochondrial (Pisd)
4. Transport: PE(18:3(6Z,9Z,12Z)/20:4(5Z,8Z,11Z,14Z)) [Endoplasmic Reticulum Membrane] => PE(18:3(6Z,9Z,12Z)/20:4(5Z,8Z,11Z,14Z)) [Mitochondrial Inner Membrane]
5. Ethanolamine + Adenosine triphosphate => Adenosine diphosphate + Hydrogen Ion + O-Phosphoethanolamine; catalysed by Choline kinase alpha (Chka); EC 2.7.1.82
6. Cytidine triphosphate + O-Phosphoethanolamine => CDP-Ethanolamine + Pyrophosphate; catalysed by Ethanolamine-phosphate cytidylyltransferase (Pcyt2); EC 2.7.7.14
7. CDP-Ethanolamine + DG(18:3(6Z,9Z,12Z)/20:4(5Z,8Z,11Z,14Z)/0:0) => Cytidine monophosphate + PE(18:3(6Z,9Z,12Z)/20:4(5Z,8Z,11Z,14Z)); catalysed by Choline/ethanolaminephosphotransferase 1 (Cept1)

## Linked pathways
Phosphatidylcholine Biosynthesis via PC(18:3(6Z,9Z,12Z)/20:4(5Z,8Z,11Z,14Z))